One subsystem of Path2Models BMID000000140478, a genome-scale metabolic model of Coxiella burnetii (strain RSA 331 / Henzerling II): 19 reactions and 26 genes.
The model assigns no subsystems; reactions are grouped by the KEGG pathway of their KEGG reaction, so a group may be only a fragment of its pathway. Arrows are two-way because the pipeline did not curate directions.

1. D-fructose-1,6-bisphosphate D-glyceraldehyde-3-phosphate-lyase (glycerone-phosphate-forming), EC 4.1.2.13
   D-fructofuranose 1,6-bisphosphate(4-) <-> D-glyceraldehyde 3-phosphate + glycerone phosphate  (intracellular)
   Genes: COXBURSA331_A0625 or COXBURSA331_A1974 or MetaCyc_GI0X_1979_MONOMER

2. D-glyceraldehyde-3-phosphate:NAD+ oxidoreductase (phosphorylating), EC 1.2.1.12, 1.2.1.13, 1.2.1.59
   H(+) + NADH(2-) + 3-phosphonato-D-glyceroyl phosphate(4-) <-> D-glyceraldehyde 3-phosphate + NAD(+) + phosphate  (intracellular)
   Genes: COXBURSA331_A1980 or MetaCyc_GI0X_1985_MONOMER

3. D-glyceraldehyde-3-phosphate aldose-ketose-isomerase, EC 5.3.1.1
   glycerone phosphate <-> D-glyceraldehyde 3-phosphate  (intracellular)
   Genes: COXBURSA331_A1621 or MetaCyc_GI0X_1626_MONOMER

4. Sedoheptulose-7-phosphate:D-glyceraldehyde-3-phosphate glycolaldehyde transferase, EC 2.2.1.1
   sedoheptulose 7-phosphate(2-) + D-glyceraldehyde 3-phosphate <-> D-xylulose 5-phosphate(2-) + D-ribose 5-phosphate  (intracellular)
   Genes: COXBURSA331_A1981 or MetaCyc_GI0X_1986_MONOMER

5. D-ribose-5-phosphate aldose-ketose-isomerase, EC 5.3.1.20, 5.3.1.6
   D-ribulose 5-phosphate(2-) <-> D-ribose 5-phosphate  (intracellular)
   Genes: COXBURSA331_A2178 or MetaCyc_GI0X_2183_MONOMER

6. D-Ribulose-5-phosphate 3-epimerase, EC 5.1.3.1
   D-xylulose 5-phosphate(2-) <-> D-ribulose 5-phosphate(2-)  (intracellular)
   Genes: COXBURSA331_A2074 or MetaCyc_GI0X_2080_MONOMER

7. D-Fructose 6-phosphate:D-glyceraldehyde-3-phosphate glycolaldehyde transferase, EC 2.2.1.1
   D-xylulose 5-phosphate(2-) + D-erythrose 4-phosphate(2-) <-> D-glyceraldehyde 3-phosphate + beta-D-fructofuranose 6-phosphate(2-)  (intracellular)
   Genes: COXBURSA331_A1981 or MetaCyc_GI0X_1986_MONOMER

8. D-glyceraldehyde-3-phosphate:NADP+ oxidoreductase (phosphorylating), EC 1.2.1.13, 1.2.1.59
   H(+) + 3-phosphonato-D-glyceroyl phosphate(4-) + NADPH <-> NADP(+) + D-glyceraldehyde 3-phosphate + phosphate  (intracellular)
   Genes: COXBURSA331_A1980

9. (S)-malate:NADP+ oxidoreductase, EC 1.1.1.299, 1.1.1.82
   H(+) + oxaloacetate + NADPH <-> NADP(+) + (S)-malate  (intracellular)
   Genes: COXBURSA331_A1384

10. (S)-malate:NAD+ oxidoreductase, EC 1.1.1.299, 1.1.1.37, 1.1.1.38
   H(+) + NADH(2-) + oxaloacetate <-> NAD(+) + (S)-malate  (intracellular)
   Genes: COXBURSA331_A1384 or MetaCyc_GI0X_1389_MONOMER

11. (S)-malate:NAD+ oxidoreductase (decarboxylating), EC 1.1.1.38, 1.1.1.39, 1.1.1.40, 4.1.1.3
   NAD(+) + (S)-malate <-> NADH(2-) + CO(2) + pyruvate  (intracellular)
   Genes: COXBURSA331_A1127 or MetaCyc_GI0X_1133_MONOMER

12. ATP:oxaloacetate carboxy-lyase (transphosphorylating;phosphoenolpyruvate-forming), EC 4.1.1.49
   CO(2) + ADP + phosphoenolpyruvate <-> ATP + oxaloacetate  (intracellular)
   Genes: COXBURSA331_A2217 or MetaCyc_GI0X_2222_MONOMER

13. L-Aspartate:2-oxoglutarate aminotransferase, EC 2.6.1.1
   oxaloacetate + L-glutamate <-> 2-oxoglutarate + L-aspartate(1-)  (intracellular)
   Genes: COXBURSA331_A0630 or MetaCyc_GI0X_635_MONOMER

14. L-Alanine:2-oxoglutarate aminotransferase, EC 2.6.1.2
   pyruvate + L-glutamate <-> 2-oxoglutarate + L-alanine zwitterion  (intracellular)
   Genes: COXBURSA331_A1261 or COXBURSA331_A0630

15. phosphate:oxaloacetate carboxy-lyase (adding phosphate;phosphoenolpyruvate-forming), EC 4.1.1.31
   H(+) + oxaloacetate + phosphate <-> CO(2) + H2O + phosphoenolpyruvate  (intracellular)
   Genes: COXBURSA331_A2217

16. (S)-Malate:NADP+ oxidoreductase(oxaloacetate-decarboxylating), EC 1.1.1.38, 1.1.1.39, 1.1.1.40, 4.1.1.3
   CO(2) + pyruvate + NADPH <-> NADP(+) + (S)-malate  (intracellular)
   Genes: MetaCyc_GI0X_1133_MONOMER

17. D-Fructose-1,6-bisphosphate 1-phosphohydrolase, EC 3.1.3.11
   H2O + D-fructofuranose 1,6-bisphosphate(4-) <-> beta-D-fructofuranose 6-phosphate(2-) + phosphate  (intracellular)
   Genes: COXBURSA331_A0625 or COXBURSA331_A0448 or COXBURSA331_A1422

18. Sedoheptulose 1,7-bisphosphate D-glyceraldehyde-3-phosphate-lyase, EC 4.1.2.-, 4.1.2.13
   D-erythrose 4-phosphate(2-) + glycerone phosphate <-> sedoheptulose 1,7-bisphosphate(4-)  (intracellular)
   Genes: COXBURSA331_A0625 or COXBURSA331_A1974

19. ATP:3-phospho-D-glycerate 1-phosphotransferase, EC 2.7.2.3
   3-phosphonato-D-glyceroyl phosphate(4-) + ADP <-> 3-phospho-D-glycerate + ATP  (intracellular)
   Genes: COXBURSA331_A1979 or MetaCyc_GI0X_1984_MONOMER

Genes: COXBURSA331_A0625, COXBURSA331_A1974, MetaCyc_GI0X_1979_MONOMER, COXBURSA331_A1980, MetaCyc_GI0X_1985_MONOMER, COXBURSA331_A1621, MetaCyc_GI0X_1626_MONOMER, COXBURSA331_A0448, COXBURSA331_A1422, COXBURSA331_A1979, MetaCyc_GI0X_1984_MONOMER, COXBURSA331_A2217, MetaCyc_GI0X_2222_MONOMER, COXBURSA331_A1384, MetaCyc_GI0X_1389_MONOMER, COXBURSA331_A1981, MetaCyc_GI0X_1986_MONOMER, COXBURSA331_A2178, MetaCyc_GI0X_2183_MONOMER, COXBURSA331_A2074, MetaCyc_GI0X_2080_MONOMER, COXBURSA331_A0630, MetaCyc_GI0X_635_MONOMER, COXBURSA331_A1127, MetaCyc_GI0X_1133_MONOMER, COXBURSA331_A1261

Subsystem: Carbon fixation in photosynthetic organisms